Model Exported from COBRA Toolbox (hongzhonglu/yeast_GEM_multi_omics_analysis): Fatty acid degradation
Organism: Saccharomyces cerevisiae S288C
62 reactions and 4 genes.

1. acetyl-CoA C-acetyltransferase (r_0103)
   2 acetyl-CoA ⇌ acetoacetyl-CoA + CoA  (cytoplasm)
   Genes: ERG10

2. acetyl-CoA C-acetyltransferase (r_0104)
   2 acetyl-CoA ⇌ acetoacetyl-CoA + CoA  (cytoplasm)
   Genes: ERG10

3. 2-enoyl-CoA hydratase (3-hydroxyhexadecanoyl-CoA) (r_2251)
   H2O + hexadec-2-enoyl-CoA → (S)-3-hydroxypalmitoyl-CoA  (cytoplasm)
   Genes: FOX2

4. 3-hydroxyacyl-CoA dehydrogenase (3-oxohexadecanoyl-CoA) (r_2268)
   (S)-3-hydroxypalmitoyl-CoA + NAD → 3-oxopalmitoyl-CoA + H+ + NADH  (cytoplasm)
   Genes: FOX2

5. acetyl-CoA C-acyltransferase (myristoyl-CoA) (r_0102)
   3-oxopalmitoyl-CoA + CoA → acetyl-CoA + myristoyl-CoA  (cytoplasm)
   Genes: POT1

6. 2-enoyl-CoA hydratase (3-hydroxyoctadecanoyl-CoA) (r_2252)
   H2O + trans-octadec-2-enoyl-CoA → 3-hydroxyoctadecanoyl-CoA  (cytoplasm)
   Genes: FOX2

7. 3-hydroxyacyl-CoA dehydrogenase (3-oxooctadecanoyl-CoA) (r_2269)
   3-hydroxyoctadecanoyl-CoA + NAD → 3-oxooctadecanoyl-CoA + H+ + NADH  (cytoplasm)
   Genes: FOX2

8. acetyl-CoA C-acyltransferase (palmitoyl-CoA) (r_0100)
   3-oxooctadecanoyl-CoA + CoA → acetyl-CoA + palmitoyl-CoA  (cytoplasm)
   Genes: POT1

9. 2-enoyl-CoA hydratase (3-hydroxyhexacosanoyl-CoA) (r_2253)
   H2O + trans-hexacos-2-enoyl-CoA → (S)-3-hydroxyhexacosanoyl-CoA  (cytoplasm)
   Genes: FOX2

10. 3-hydroxyacyl-CoA dehydrogenase (3-oxohexacosanoyl-CoA) (r_2270)
   (S)-3-hydroxyhexacosanoyl-CoA + NAD → 3-oxohexacosanoyl-CoA + H+ + NADH  (cytoplasm)
   Genes: FOX2

11. acetyl-CoA C-acyltransferase (tetracosanoyl-CoA) (r_0101)
   3-oxohexacosanoyl-CoA + CoA → acetyl-CoA + tetracosanoyl-CoA  (cytoplasm)
   Genes: POT1

12. 2-enoyl-CoA hydratase (3-hydroxybutanoyl-CoA) (r_2254)
   H2O + but-2-enoyl-CoA → 4 H+ + (R)-3-hydroxybutanoyl-CoA  (cytoplasm)
   Genes: FOX2
   Note: model.S(608,948) curated (PR #222)

13. 3-hydroxyacyl-CoA dehydrogenase (3-oxobutanoyl-CoA) (r_2271)
   NAD + (R)-3-hydroxybutanoyl-CoA → H+ + NADH + acetoacetyl-CoA  (cytoplasm)
   Genes: FOX2

14. acetyl-CoA C-acyltransferase (acetyl-CoA) (r_2283)
   CoA + acetoacetyl-CoA → 2 acetyl-CoA  (cytoplasm)
   Genes: POT1

15. 2-enoyl-CoA hydratase (3-hydroxyhexanoyl-CoA) (r_2255)
   H2O + trans-hex-2-enoyl-CoA → (R)-3-hydroxyhexanoyl-CoA  (cytoplasm)
   Genes: FOX2

16. 3-hydroxyacyl-CoA dehydrogenase (3-oxohexanoyl-CoA) (r_2272)
   NAD + (R)-3-hydroxyhexanoyl-CoA → H+ + NADH + 3-oxohexanoyl-CoA  (cytoplasm)
   Genes: FOX2

17. acetyl-CoA C-acyltransferase (butanoyl-CoA) (r_2284)
   CoA + 3-oxohexanoyl-CoA → acetyl-CoA + butanoyl-CoA  (cytoplasm)
   Genes: POT1

18. 2-enoyl-CoA hydratase (3-hydroxyoctanoyl-CoA) (r_2256)
   4 H+ + H2O + trans-oct-2-enoyl-CoA → (R)-3-hydroxyoctanoyl-CoA  (cytoplasm)
   Genes: FOX2
   Note: MetaNetX ID curated (PR #220) | model.S(608,950) curated (PR #222)

19. 3-hydroxyacyl-CoA dehydrogenase (3-oxooctanoyl-CoA) (r_2273)
   NAD + (R)-3-hydroxyoctanoyl-CoA → H+ + NADH + 3-oxooctanoyl-CoA  (cytoplasm)
   Genes: FOX2

20. acetyl-CoA C-acyltransferase (hexanoyl-CoA) (r_2285)
   CoA + 3-oxooctanoyl-CoA → acetyl-CoA + hexanoyl-CoA  (cytoplasm)
   Genes: POT1

21. 2-enoyl-CoA hydratase (3-hydroxyicosanoyl-CoA) (r_2257)
   H2O + trans-icos-2-enoyl-CoA → (R)-3-hydroxyicosanoyl-CoA  (cytoplasm)
   Genes: FOX2

22. 3-hydroxyacyl-CoA dehydrogenase (3-oxoicosanoyl-CoA) (r_2274)
   NAD + (R)-3-hydroxyicosanoyl-CoA → H+ + NADH + 3-oxoicosanoyl-CoA  (cytoplasm)
   Genes: FOX2

23. acetyl-CoA C-acyltransferase (stearoyl-CoA) (r_2286)
   CoA + 3-oxoicosanoyl-CoA → acetyl-CoA + stearoyl-CoA  (cytoplasm)
   Genes: POT1

24. 2-enoyl-CoA hydratase (3-hydroxydocosanoyl-CoA) (r_2258)
   H2O + trans-docos-2-enoyl-CoA → (R)-3-hydroxydocosanoyl-CoA  (cytoplasm)
   Genes: FOX2

25. 3-hydroxyacyl-CoA dehydrogenase (3-oxodocosanoyl-CoA) (r_2275)
   NAD + (R)-3-hydroxydocosanoyl-CoA → H+ + NADH + 3-oxodocosanoyl-CoA  (cytoplasm)
   Genes: FOX2

26. acetyl-CoA C-acyltransferase (icosanoyl-CoA) (r_2287)
   CoA + 3-oxodocosanoyl-CoA → acetyl-CoA + icosanoyl-CoA  (cytoplasm)
   Genes: POT1

27. 2-enoyl-CoA hydratase (3-hydroxytetracosanoyl-CoA) (r_2259)
   H2O + trans-tetracos-2-enoyl-CoA → (R)-3-hydroxytetracosanoyl-CoA  (cytoplasm)
   Genes: FOX2
   Note: MetaNetX ID curated (PR #220)

28. 3-hydroxyacyl-CoA dehydrogenase (3-oxotetracosanoyl-CoA) (r_2276)
   NAD + (R)-3-hydroxytetracosanoyl-CoA → H+ + NADH + 3-oxotetracosanoyl-CoA  (cytoplasm)
   Genes: FOX2

29. acetyl-CoA C-acyltransferase (docosanoyl-CoA) (r_2288)
   CoA + 3-oxotetracosanoyl-CoA → acetyl-CoA + docosanoyl-CoA  (cytoplasm)
   Genes: POT1

30. 2-enoyl-CoA hydratase (3-hydroxy-cis-hexadec-9-enoyl-CoA) (r_2260)
   H2O + trans-2,cis-9-hexadecadienoyl-CoA → (R)-3-hydroxy-cis-hexadec-9-enoyl-CoA  (cytoplasm)
   Genes: FOX2

31. 3-hydroxyacyl-CoA dehydrogenase (3-oxo-cis-hexadec-9-enoyl-CoA) (r_2277)
   NAD + (R)-3-hydroxy-cis-hexadec-9-enoyl-CoA → H+ + NADH + 3-oxo-cis-hexadec-9-enoyl-CoA  (cytoplasm)
   Genes: FOX2

32. acetyl-CoA C-acyltransferase (cis-tetradec-7-enoyl-CoA) (r_2289)
   CoA + 3-oxo-cis-hexadec-9-enoyl-CoA → acetyl-CoA + cis-tetradec-7-enoyl-CoA  (cytoplasm)
   Genes: POT1

33. 2-enoyl-CoA hydratase (3-hydroxy-cis-tetradec-7-enoyl-CoA) (r_2261)
   H2O + trans-2,cis-7-tetradecadienoyl-CoA → (R)-3-hydroxy-cis-tetradec-7-enoyl-CoA  (cytoplasm)
   Genes: FOX2

34. 3-hydroxyacyl-CoA dehydrogenase (3-oxo-cis-tetradec-7-enoyl-CoA) (r_2278)
   NAD + (R)-3-hydroxy-cis-tetradec-7-enoyl-CoA → H+ + NADH + 3-oxo-cis-tetradec-7-enoyl-CoA  (cytoplasm)
   Genes: FOX2

35. acetyl-CoA C-acyltransferase (cis-dodec-5-enoyl-CoA) (r_2290)
   CoA + 3-oxo-cis-tetradec-7-enoyl-CoA → acetyl-CoA + cis-dodec-5-enoyl-CoA  (cytoplasm)
   Genes: POT1

36. 2-enoyl-CoA hydratase (3-hydroxy-cis-dodec-5-enoyl-CoA) (r_2262)
   H2O + trans-2,cis-5-dodecadienoyl-CoA → (R)-3-hydroxy-cis-dodec-5-enoyl-CoA  (cytoplasm)
   Genes: FOX2

37. 3-hydroxyacyl-CoA dehydrogenase (3-oxo-cis-dodec-5-enoyl-CoA) (r_2279)
   NAD + (R)-3-hydroxy-cis-dodec-5-enoyl-CoA → H+ + NADH + 3-oxo-cis-dodec-5-enoyl-CoA  (cytoplasm)
   Genes: FOX2

38. acetyl-CoA C-acyltransferase (cis-dec-3-enoyl-CoA) (r_2291)
   CoA + 3-oxo-cis-dodec-5-enoyl-CoA → acetyl-CoA + cis-dec-3-enoyl-CoA  (cytoplasm)
   Genes: POT1

39. delta3,delta2-enoyl-CoA isomerase (cis-dec-3-enoyl-CoA) (r_2295)
   cis-dec-3-enoyl-CoA → 4 H+ + trans-dec-2-enoyl-CoA  (cytoplasm)
   Genes: ECI1
   Note: model.S(608,989) curated (PR #222)

40. 2-enoyl-CoA hydratase (3-hydroxydecanoyl-CoA) (r_2248)
   H2O + trans-dec-2-enoyl-CoA → (R)-3-hydroxydecanoyl-CoA  (cytoplasm)
   Genes: FOX2

41. 3-hydroxyacyl-CoA dehydrogenase (3-oxodecanoyl-CoA) (r_2266)
   (R)-3-hydroxydecanoyl-CoA + NAD → 3-oxodecanoyl-CoA + H+ + NADH  (cytoplasm)
   Genes: FOX2

42. acetyl-CoA C-acyltransferase (octanoyl-CoA) (r_0106)
   3-oxodecanoyl-CoA + CoA → acetyl-CoA + octanoyl-CoA  (cytoplasm)
   Genes: POT1

43. 2-enoyl-CoA hydratase (3-hydroxy-cis-octadec-9-enoyl-CoA) (r_2263)
   4 H+ + H2O + trans-2,cis-9-octadecadienoyl-CoA → (R)-3-hydroxy-cis-octadec-9-enoyl-CoA  (cytoplasm)
   Genes: FOX2
   Note: model.S(608,957) curated (PR #222)

44. 3-hydroxyacyl-CoA dehydrogenase (3-oxo-cis-octadec-9-enoyl-CoA) (r_2280)
   NAD + (R)-3-hydroxy-cis-octadec-9-enoyl-CoA → H+ + NADH + 3-oxo-cis-octadec-9-enoyl-CoA  (cytoplasm)
   Genes: FOX2

45. acetyl-CoA C-acyltransferase (cis-hexadec-7-enoyl-CoA) (r_2292)
   CoA + 3-oxo-cis-octadec-9-enoyl-CoA → acetyl-CoA + cis-hexadec-7-enoyl-CoA  (cytoplasm)
   Genes: POT1

46. 2-enoyl-CoA hydratase (3-hydroxy-cis-hexadec-7-enoyl-CoA) (r_2264)
   H2O + trans-2,cis-7-hexadecadienoyl-CoA → (R)-3-hydroxy-cis-hexadec-7-enoyl-CoA  (cytoplasm)
   Genes: FOX2

47. 3-hydroxyacyl-CoA dehydrogenase (3-oxo-cis-hexadec-7-enoyl-CoA) (r_2281)
   NAD + (R)-3-hydroxy-cis-hexadec-7-enoyl-CoA → H+ + NADH + 3-oxo-cis-hexadec-7-enoyl-CoA  (cytoplasm)
   Genes: FOX2

48. acetyl-CoA C-acyltransferase (cis-tetradec-5-enoyl-CoA) (r_2293)
   CoA + 3-oxo-cis-hexadec-7-enoyl-CoA → acetyl-CoA + cis-tetradec-5-enoyl-CoA  (cytoplasm)
   Genes: POT1

49. 2-enoyl-CoA hydratase (3-hydroxy-cis-tetradec-5-enoyl-CoA) (r_2265)
   H2O + trans-2,cis-5-tetradecadienoyl-CoA → (R)-3-hydroxy-cis-tetradec-5-enoyl-CoA  (cytoplasm)
   Genes: FOX2

50. 3-hydroxyacyl-CoA dehydrogenase (3-oxo-cis-tetradec-5-enoyl-CoA) (r_2282)
   NAD + (R)-3-hydroxy-cis-tetradec-5-enoyl-CoA → H+ + NADH + 3-oxo-cis-tetradec-5-enoyl-CoA  (cytoplasm)
   Genes: FOX2

51. acetyl-CoA C-acyltransferase (cis-dodec-3-enoyl-CoA) (r_2294)
   CoA + 3-oxo-cis-tetradec-5-enoyl-CoA → acetyl-CoA + cis-dodec-3-enoyl-CoA  (cytoplasm)
   Genes: POT1

52. delta3,delta2-enoyl-CoA isomerase (cis-dodec-3-enoyl-CoA) (r_2298)
   cis-dodec-3-enoyl-CoA → 4 H+ + trans-dodec-2-enoyl-CoA  (cytoplasm)
   Genes: ECI1
   Note: model.S(608,992) curated (PR #222)

53. 2-enoyl-CoA hydratase (3-hydroxydodecanoyl-CoA) (r_2249)
   H2O + trans-dodec-2-enoyl-CoA → (R)-3-hydroxylauroyl-CoA  (cytoplasm)
   Genes: FOX2

54. 3-hydroxyacyl-CoA dehydrogenase (3-oxododecanoyl-CoA) (r_2267)
   (R)-3-hydroxylauroyl-CoA + NAD → 3-oxolauroyl-CoA + H+ + NADH  (cytoplasm)
   Genes: FOX2

55. acetyl-CoA C-acyltransferase (decanoyl-CoA) (r_0107)
   3-oxolauroyl-CoA + CoA → acetyl-CoA + decanoyl-CoA  (cytoplasm)
   Genes: POT1

56. delta3,delta2-enoyl-CoA isomerase (trans-2,cis-5-dodecadienoyl-CoA) (r_2296)
   trans-2,cis-5-dodecadienoyl-CoA → trans-3,cis-5-dodecadienoyl-CoA  (cytoplasm)
   Genes: ECI1

57. delta3,delta2-enoyl-CoA isomerase (trans-dodec-3-enoyl-CoA) (r_2297)
   trans-dodec-3-enoyl-CoA → 4 H+ + trans-dodec-2-enoyl-CoA  (cytoplasm)
   Genes: ECI1
   Note: model.S(608,991) curated (PR #222)

58. delta3,delta2-enoyl-CoA isomerase (trans-2,cis-5-tetradecadienoyl-CoA) (r_2299)
   trans-2,cis-5-tetradecadienoyl-CoA → trans-3,cis-5-tetradecadienoyl-CoA  (cytoplasm)
   Genes: ECI1

59. delta3,delta2-enoyl-CoA isomerase (trans-tetradec-3-enoyl-CoA) (r_2300)
   trans-tetradec-3-enoyl-CoA → 4 H+ + trans-tetradec-2-enoyl-CoA  (cytoplasm)
   Genes: ECI1
   Note: model.S(608,994) curated (PR #222)

60. 2-enoyl-CoA hydratase (3-hydroxytetradecanoyl-CoA) (r_2250)
   H2O + trans-tetradec-2-enoyl-CoA → (S)-3-hydroxytetradecanoyl-CoA  (cytoplasm)
   Genes: FOX2

61. 3-hydroxyacyl-CoA dehydrogenase (3-oxotetradecanoyl-CoA) (r_0057)
   (S)-3-hydroxytetradecanoyl-CoA + NAD → 3-oxotetradecanoyl-CoA + H+ + NADH  (cytoplasm)
   Genes: FOX2

62. acetyl-CoA C-acyltransferase (lauroyl-CoA) (r_0105)
   3-oxotetradecanoyl-CoA + CoA → acetyl-CoA + lauroyl-CoA  (cytoplasm)
   Genes: POT1